# Quorum sensing - Chryseobacterium sp. 6424
KEGG pathway chrz02024
Organism: Chryseobacterium sp. 6424 (Prokaryotes > Bacteria > Bacteroidota > Chryseobacterium)
Projected from a reference pathway through KEGG orthologs, so not all of it need apply to this organism.
Class: Cellular Processes > Cellular community - prokaryotes

Genes:
* CO230_04810: anthranilate synthase component I [K01657; EC 4.1.3.27]
* CO230_04815: aminodeoxychorismate/anthranilate synthase component II [K01658; EC 4.1.3.27]
* CO230_06360: hypothetical protein [K20264]
* CO230_02540: AMP-dependent synthetase [K01897; EC 6.2.1.3]
* CO230_04475: long-chain fatty acid--CoA ligase [K01897; EC 6.2.1.3]
* CO230_01215: beta-mannosidase [K01218; EC 3.2.1.78]
* CO230_01240: hypothetical protein [K01218; EC 3.2.1.78]
* CO230_01265: beta-mannosidase [K01218; EC 3.2.1.78]
* ribA (CO230_01010): GTP cyclohydrolase II [K01497; EC 3.5.4.25]
* ribD (CO230_08395): riboflavin biosynthesis protein RibD [K11752; EC 3.5.4.26, 1.1.1.193]
* CO230_11140: hypothetical protein [K18139]
* CO230_02855: hypothetical protein [K20344]
* CO230_01355: membrane protein insertase YidC [K03217]
* CO230_08235: protein translocase subunit SecDF [K12257]
* secE (CO230_10295): preprotein translocase subunit SecE [K03073]
* secG (CO230_04565): preprotein translocase subunit SecG [K03075]
* CO230_02010: preprotein translocase subunit SecY [K03076]
* yajC (CO230_00975): preprotein translocase subunit YajC [K03210]
* secA (CO230_11515): preprotein translocase subunit SecA [K03070; EC 7.4.2.8]
* CO230_09710: signal recognition particle-docking protein FtsY [K03110]
* CO230_05500: signal recognition particle protein [K03106; EC 3.6.5.4]
